Clostridium_39 (cgj-tang/MAMBO_MCMC_run): Folate biosynthesis
Organism: Clostridium ljungdahlii
13 reactions and 12 genes.
The model file names no subsystems; reactions are grouped by the subsystem or pathway that their identifiers have in BiGG, VMH, KEGG or MetaCyc, so a group may be only a fragment of its pathway.

1. chorismate:L-glutamine aminotransferase (rxn01257_c0), EC 2.6.1.85
   L-Glutamine + Chorismate <=> L-Glutamate + ADC  (cytosol_0)
   Genes: (fig|1538.8.peg.3648) or (fig|1538.8.peg.1585) or (fig|1538.8.peg.3647)

2. 7,8-dihydropteroate:L-glutamate ligase (ADP-forming) (rxn01603_c0), EC 6.3.2.12, 6.3.2.17
   ATP + L-Glutamate + Dihydropteroate => ADP + Phosphate + H+ + Dihydrofolate  (cytosol_0)
   Genes: (fig|1538.8.peg.3509) and (fig|1538.8.peg.3509)

3. Tetrahydrofolate:L-glutamate gamma-ligase (ADP-forming) (rxn00689_c0), EC 6.3.2.17
   ATP + L-Glutamate + Tetrahydrofolate => ADP + Phosphate + H+ + THF-L-glutamate  (cytosol_0)
   Genes: (fig|1538.8.peg.3509) and (fig|1538.8.peg.3509)

4. 4-amino-4-deoxychorismate pyruvate-lyase (rxn03841_c0), EC 4.1.3.38
   ADC => Pyruvate + H+ + ABEE  (cytosol_0)
   Genes: fig|1538.8.peg.3646

5. 2 amino 4 hydroxy 6 hydroxymethyl 7 8 dihydropteridine diphosphate 4 aminobenzoate 2 amino 4 hydroxydihydropteridine 6 methenyltransferase (rxn02201_c0), EC 2.5.1.15
   ABEE + 2-Amino-4-hydroxy-6-hydroxymethyl-7-8-dihydropteridinediphosphate => PPi + H+ + Dihydropteroate  (cytosol_0)
   Genes: fig|1538.8.peg.606

6. 2 amino 4 hydroxy 6 hydroxymethyl 7 8 dihydropteridine 4 aminobenzoate 2 amino 4 hydroxydihydropteridine 6 methenyltransferase (rxn02200_c0), EC 2.5.1.15
   ABEE + 6-hydroxymethyl dihydropterin <=> H2O + Dihydropteroate  (cytosol_0)
   Genes: fig|1538.8.peg.606

7. GTP 8 9 hydrolase (rxn00302_c0), EC 3.5.4.16
   H2O + GTP => Formamidopyrimidine nucleoside triphosphate  (cytosol_0)
   Genes: (fig|1538.8.peg.607) or ((fig|1538.8.peg.2626) or (fig|1538.8.peg.3024) or (fig|1538.8.peg.2397))

8. formamidopyrimidine nucleoside triphosphate amidohydrolase (rxn03419_c0), EC 3.5.4.16
   H2O + Formamidopyrimidine nucleoside triphosphate <=> Formate + H+ + 2,5-Diaminopyrimidine nucleoside triphosphate  (cytosol_0)
   Genes: (fig|1538.8.peg.607) or ((fig|1538.8.peg.2397) or (fig|1538.8.peg.3024) or (fig|1538.8.peg.2626))

9. 2 5 Diaminopyrimidine nucleoside triphosphate mutase (rxn03421_c0), EC 3.5.4.16
   2,5-Diaminopyrimidine nucleoside triphosphate <=> 2,5-Diamino-6-(5'-triphosphoryl-3',4'-trihydroxy-2'-oxopentyl)- amino-4-oxopyrimidine  (cytosol_0)
   Genes: (fig|1538.8.peg.607) or ((fig|1538.8.peg.2397) or (fig|1538.8.peg.2626) or (fig|1538.8.peg.3024))

10. 2 Amino 4 hydroxy 6 erythro 1 2 3 trihydroxypropyl dihydropteridine triphosphate hydrolase (rxn03174_c0), EC 3.5.4.16
   2,5-Diamino-6-(5'-triphosphoryl-3',4'-trihydroxy-2'-oxopentyl)- amino-4-oxopyrimidine => H2O + 7,8-Dihydroneopterin 3'-triphosphate  (cytosol_0)
   Genes: (fig|1538.8.peg.607) or ((fig|1538.8.peg.3024) or (fig|1538.8.peg.2626) or (fig|1538.8.peg.2397))

11. 2 Amino 4 hydroxy 6 erythro 1 2 3 trihydroxypropyl dihydropteridine triphosphate phosphohydrolase alkaline optimum (rxn03167_c0), EC 3.1.3.1
   3 H2O + 7,8-Dihydroneopterin 3'-triphosphate => 3 Phosphate + 3 H+ + Dihydroneopterin  (cytosol_0)
   Genes: fig|1538.8.peg.608

12. 2 amino 4 hydroxy 6 D erythro 1 2 3 trihydroxypropyl 7 8 dihydropteridine glycolaldehyde lyase (rxn02504_c0), EC 4.1.2.25
   Dihydroneopterin <=> Glycolaldehyde + 6-hydroxymethyl dihydropterin  (cytosol_0)
   Genes: fig|1538.8.peg.609

13. ATP 2 amino 4 hydroxy 6 hydroxymethyl 7 8 dihydropteridine 6 pyrophosphotransferase (rxn02503_c0), EC 2.7.6.3
   ATP + 6-hydroxymethyl dihydropterin <=> AMP + H+ + 2-Amino-4-hydroxy-6-hydroxymethyl-7-8-dihydropteridinediphosphate  (cytosol_0)
   Genes: fig|1538.8.peg.609

Genes: fig|1538.8.peg.606, fig|1538.8.peg.609, fig|1538.8.peg.607, fig|1538.8.peg.3024, fig|1538.8.peg.2626, fig|1538.8.peg.2397, fig|1538.8.peg.608, fig|1538.8.peg.3646, fig|1538.8.peg.3648, fig|1538.8.peg.1585, fig|1538.8.peg.3647, fig|1538.8.peg.3509